benzoate biosynthesis II (CoA-independent, non-beta-oxidative) in an organism or community that the file does not name
Subsystem of AOryzifermentans (Anna-cell/mimeco), a genome-scale metabolic model of an organism or community that the file does not name. It holds 6 reactions and 7 genes.

1. 4-hydroxybenzaldehyde:NAD+ oxidoreductase (rxn00957_c0), EC 1.2.1.28
   H2O + NAD + p-Hydroxybenzaldehyde <-> 2 H+ + NADH + 4-Hydroxybenzoate  (cytosol)
   Genes: WP_006116615.1 or WP_063353568.1 or WP_089179393.1 or WP_089179402.1 or WP_089179531.1

2. Benzaldehyde:NAD+ oxidoreductase (rxn01032_c0), EC 1.2.1.29
   H2O + NAD + Benzaldehyde <-> 2 H+ + NADH + Benzoate  (cytosol)
   Genes: WP_006116615.1 or WP_063353568.1 or WP_089179393.1 or WP_089179402.1 or WP_089179531.1

3. p-Methylbenzaldehyde:NADP+ oxidoreductase (rxn03601_c0), EC 1.2.1.7
   H2O + NADP + p-Tolualdehyde <-> 2 H+ + NADPH + Toluate  (cytosol)
   Genes: WP_006116615.1 or WP_035352195.1 or WP_035352199.1 or WP_063353568.1 or WP_089179393.1 or WP_089179402.1 or WP_089179531.1

4. rxn03934 (rxn03934_c0), EC 1.2.1.7
   H2O + NADP + o-Tolualdehyde <-> 2 H+ + NADPH + o-Toluate  (cytosol)
   Genes: WP_006116615.1 or WP_035352195.1 or WP_035352199.1 or WP_063353568.1 or WP_089179393.1 or WP_089179402.1 or WP_089179531.1

5. rxn03935 (rxn03935_c0), EC 1.2.1.7
   H2O + NADP + m-Tolualdehyde <-> 2 H+ + NADPH + m-toluate  (cytosol)
   Genes: WP_006116615.1 or WP_035352195.1 or WP_035352199.1 or WP_063353568.1 or WP_089179393.1 or WP_089179402.1 or WP_089179531.1

6. 3-hydroxybenzaldehyde:NAD+ oxidoreductase (rxn07482_c0), EC 1.2.1.28
   H2O + NAD + 3-Hydroxybenzaldehyde <-> 2 H+ + NADH + 3-Hydroxybenzoate  (cytosol)
   Genes: WP_006116615.1 or WP_063353568.1 or WP_089179393.1 or WP_089179402.1 or WP_089179531.1

Genes: WP_006116615.1, WP_063353568.1, WP_089179393.1, WP_089179402.1, WP_089179531.1, WP_035352195.1, WP_035352199.1